# Cardiolipin Biosynthesis CL(i-12:0/14:0/i-14:0/i-22:0) (SMP0231145)

Organism: Homo sapiens
Category: Metabolite Pathway / Metabolic

## Description
Cardiolipin (CL) is an important component of the inner mitochondrial membrane where it constitutes about 20% of the total lipid composition. It is essential for the optimal function of numerous enzymes that are involved in mitochondrial energy metabolism (Wikipedia). Cardiolipin biosynthesis occurs mainly in the mitochondria, but there also exists an alternative synthesis route for CDP-diacylglycerol that takes place in the endoplasmic reticulum. This second route may supplement this pathway. All membrane-localized enzymes are coloured dark green in the image. First, dihydroxyacetone phosphate (or glycerone phosphate) from glycolysis is used by the cytosolic enzyme glycerol-3-phosphate dehydrogenase [NAD(+)] to synthesize sn-glycerol 3-phosphate. Second, the mitochondrial outer membrane enzyme glycerol-3-phosphate acyltransferase esterifies an acyl-group to the sn-1 position of sn-glycerol 3-phosphate to form 1-acyl-sn-glycerol 3-phosphate (lysophosphatidic acid or LPA). Third, the enzyme 1-acyl-sn-glycerol-3-phosphate acyltransferase converts LPA into phosphatidic acid (PA or 1,2-diacyl-sn-glycerol 3-phosphate) by esterifying an acyl-group to the sn-2 position of the glycerol backbone. PA is then transferred to the inner mitochondrial membrane to continue cardiolipin synthesis. Fourth, magnesium-dependent phosphatidate cytidylyltransferase catalyzes the conversion of PA into CDP-diacylglycerol. Fifth, CDP-diacylglycerol--glycerol-3-phosphate 3-phosphatidyltransferase synthesizes phosphatidylglycerophosphate (PGP). Sixth, phosphatidylglycerophosphatase and protein-tyrosine phosphatase dephosphorylates PGP to form phosphatidylglycerol (PG). Last, cardiolipin synthase catalyzes the synthesis of cardiolipin by transferring a phosphatidyl group from a second CDP-diacylglycerol to PG. It requires a divalent metal cation cofactor.

## Reactions among these elements
1. Dihydroxyacetone phosphate + NADH => Glycerol 3-phosphate + NAD; enzyme: Glycerol-3-phosphate dehydrogenase [NAD(+)], cytoplasmic (GPD1)
2. Isododecanoyl-CoA + Glycerol 3-phosphate => Coenzyme A + LysoPA(i-12:0/0:0); enzyme: Glycerol-3-phosphate acyltransferase (GPAM)

## Proteins
Glycerol-3-phosphate dehydrogenase [NAD(+)], cytoplasmic (GPD1, P21695); 1-Acyl-sn-glycerol-3-phosphate acyltransferase epsilon (AGPAT5, Q9NUQ2); Phosphatidate cytidylyltransferase 2 (CDS2, O95674); CDP-diacylglycerol--glycerol-3-phosphate 3-phosphatidyltransferase, mitochondrial (PGS1, Q32NB8); Phosphatidylglycerophosphatase and protein-tyrosine phosphatase 1 (PTPMT1, Q8WUK0); Cardiolipin synthase (CRLS1, Q9UJA2)

## Metabolites
CDP-DG(i-14:0/i-22:0); Cytidine monophosphate; Cytidine triphosphate; Dihydroxyacetone phosphate; Glycerol 3-phosphate; Isododecanoyl-CoA; LysoPA(i-12:0/0:0); NAD; NADH; PG(16:0/16:0); Tetradecanoyl-CoA 

## References
PMID 16678169, PMID 21173190, PMID 22409430, PMID 16460752, PMID 24549054, PMID 7772607, PMID 14702039, PMID 17974005